One subsystem of Pseudomonas_aeruginosa_RMI_SEED_model (liaochen1988/Source_code_for_Pseudomonas_Metabolomics_Paper), a genome-scale metabolic model of Pseudomonas aeruginosa: 3 reactions and 4 genes.
The model file names no subsystems; reactions are grouped by the subsystem or pathway that their identifiers have in BiGG, VMH, KEGG or MetaCyc, so a group may be only a fragment of its pathway.

- ATP + D-Tagatose 6-phosphate ⇌ ADP + H+ + D-Tagatose 1,6-biphosphate in the cytosol_0. ATP:D-tagatose-6-phosphate 1-phosphotransferase (EC 2.7.1.11, 2.7.1.144, 2.7.1.56), encoded by unknown gene and fig|287.6626.peg.1579.
- UDP-glucose ⇌ UDP-galactose in the cytosol_0. UDPglucose 4-epimerase (EC 5.1.3.2), encoded by fig|287.6626.peg.970 or fig|287.6626.peg.1987.
- 2-Dehydro-3-deoxy-D-galactonate 6-phosphate ⇌ Pyruvate + Glyceraldehyde3-phosphate in the cytosol_0. 2 dehydro 3 deoxy D galactonate 6 phosphate D glyceraldehyde 3 phosphate lyase pyruvate forming (EC 4.1.2.21, 4.1.2.55), encoded by fig|287.6626.peg.619.

Subsystem: Galactose metabolism